De Novo Triacylglycerol Biosynthesis TG(22:0/a-15:0/i-15:0) (SMP0036383, PW037285)

Organism: Homo sapiens
Category: Metabolic

Description
A triglyceride (TG, triacylglycerol, TAG, or triacylglyceride) is an ester derived from glycerol and three fatty acids. Triglycerides are the main constituents of body fat in humans and other animals, as well as vegetable fat. They are also present in the blood to enable the bidirectional transference of adipose fat and blood glucose from the liver, and are a major component of human skin oils. (Wikipedia) De novo biosynthesis of triglycerides is also known as the phosphatidic acid pathway, and it is mainly associated with the liver and adipose tissue. All membrane-localized enzymes are coloured dark green in the image. First, dihydroxyacetone phosphate (or glycerone phosphate) from glycolysis is used by the cytosolic enzyme glycerol-3-phosphate dehydrogenase [NAD(+)] to synthesize sn-glycerol 3-phosphate. Second, the mitochondrial outer membrane enzyme glycerol-3-phosphate acyltransferase esterifies an acyl-group to the sn-1 position of sn-glycerol 3-phosphate to form 1-acyl-sn-glycerol 3-phosphate (lysophosphatidic acid or LPA). The next three steps are localized to the endoplasmic reticulum membrane. The enzyme 1-acyl-sn-glycerol-3-phosphate acyltransferase converts LPA into phosphatidic acid (1,2-diacyl-sn-glycerol 3-phosphate) by esterifying an acyl-group to the sn-2 position of the glycerol backbone. Next, magnesium-dependent phosphatidate phosphatase catalyzes the conversion of phosphatidic acid into diacylglycerol. Last, the enzyme diacylglycerol O-acyltransferase synthesizes triacylglycerol from diacylglycerol and a fatty acyl-CoA.

Steps
1. NADH + Dihydroxyacetone phosphate + Hydrogen Ion => NAD + Glycerol 3-phosphate; catalysed by Glycerol-3-phosphate dehydrogenase [NAD(+)], cytoplasmic (GPD1)
2. Docosanoyl-CoA + Glycerol 3-phosphate => Coenzyme A + LPA(22:0/0:0); catalysed by Glycerol-3-phosphate acyltransferase 1, mitochondrial (GPAM)
3. Anteisopentadecanoyl-CoA + LPA(22:0/0:0) => Coenzyme A + PA(22:0/a-15:0); catalysed by 1-acyl-sn-glycerol-3-phosphate acyltransferase alpha (AGPAT1)
4. Water + PA(22:0/a-15:0) => DG(22:0/a-15:0/0:0) + Phosphate; catalysed by Phosphatidate phosphatase LPIN1 (LPIN1)
5. Isopentadecanoyl-CoA + DG(22:0/a-15:0/0:0) => Coenzyme A + TG(22:0/a-15:0/i-15:0); catalysed by Diacylglycerol O-acyltransferase 1 (DGAT1)

Linked pathways
Glycolysis via Dihydroxyacetone phosphate

Proteins
Glycerol-3-phosphate acyltransferase 1, mitochondrial (GPAM, Q9HCL2); Glycerol-3-phosphate dehydrogenase [NAD(+)], cytoplasmic (GPD1, P21695); 1-acyl-sn-glycerol-3-phosphate acyltransferase alpha (AGPAT1, Q99943); Diacylglycerol O-acyltransferase 1 (DGAT1, O75907); Phosphatidate phosphatase LPIN1 (LPIN1, Q14693)

Metabolites
Anteisopentadecanoyl-CoA; Coenzyme A; DG(22:0/a-15:0/0:0); Dihydroxyacetone phosphate; Docosanoyl-CoA; Glycerol 3-phosphate; Hydrogen Ion; Isopentadecanoyl-CoA; LPA(22:0/0:0); NAD; NADH; PA(22:0/a-15:0); Phosphate; TG(22:0/a-15:0/i-15:0); Water

References
PMID 18238778, PMID 21873652, PMID 16214399, PMID 8944226, PMID 24549054, PMID 7772607, PMID 14702039, PMID 17974005